SRR9222209.asm1 (Gibbons-Lab/2021_microbiome_course_data): Other Amino Acid Metabolism
Organism: an organism or community that the file does not name
3 reactions and 4 genes.
The model file names no subsystems; reactions are grouped by the subsystem or pathway that their identifiers have in BiGG, VMH, KEGG or MetaCyc, so a group may be only a fragment of its pathway.

reaction | equation | compartment | EC | gene rule | PMID
4 acetamidobutyrate deacetylase | 4 Acetamidobutanoate + H2O -> 4-Aminobutanoate + Acetate | cytosol | 3.5.1.63 | - | -
Amidase | Acetamide + H2O -> Acetate + Ammonium | cytosol | 3.5.1.4 | k141_131_40 or k141_86_8 | -
Choline dehydrogenase | Choline + Nicotinamide adenine dinucleotide -> Betaine aldehyde + H+ + Nicotinamide adenine dinucleotide - reduced | cytosol | 1.1.1.1 | k141_116_1 or k141_26_53 | -

Genes: k141_131_40, k141_86_8, k141_116_1, k141_26_53